ptrich_4.1 (samseaver/Biochem_Informed_Mechanistic_Gradient_Opt): Pentose phosphate pathway
Organism: an organism or community that the file does not name
17 reactions and 22 genes.
The model file names no subsystems; reactions are grouped by the subsystem or pathway that their identifiers have in BiGG, VMH, KEGG or MetaCyc, so a group may be only a fragment of its pathway.

1. ATP:D-ribose-5-phosphate pyrophosphotransferase (rxn00770_d0_f), EC 2.7.6.1
   ATP + ribose-5-phosphate → AMP + H+ + PRPP  (stroma)
   Genes: Potri.014G179600 or Potri.003G088400 or Potri.010G045000 or Potri.001G145700

2. ATP:D-ribose-5-phosphate pyrophosphotransferase (rxn00770_d0_r), EC 2.7.6.1
   AMP + H+ + PRPP → ATP + ribose-5-phosphate  (stroma)

3. D-Ribose-5-phosphate ketol-isomerase (rxn00777_d0_f), EC 5.3.1.6
   ribose-5-phosphate → D-Ribulose5-phosphate  (stroma)
   Genes: Potri.005G052000 or Potri.013G039400

4. D-Ribulose-5-phosphate 3-epimerase (rxn01116_d0_f), EC 5.1.3.1
   D-Ribulose5-phosphate → D-Xylulose5-phosphate  (stroma)
   Genes: Potri.001G332700 or Potri.015G062100

5. D-Ribulose-5-phosphate 3-epimerase (rxn01116_d0_r), EC 5.1.3.1
   D-Xylulose5-phosphate → D-Ribulose5-phosphate  (stroma)

6. D-Ribose-5-phosphate ketol-isomerase (rxn00777_d0_r), EC 5.3.1.6
   D-Ribulose5-phosphate → ribose-5-phosphate  (stroma)

7. Sedoheptulose-7-phosphate:D-glyceraldehyde-3-phosphate (rxn01200_d0_r), EC 2.2.1.1
   ribose-5-phosphate + D-Xylulose5-phosphate → Glyceraldehyde3-phosphate + Sedoheptulose7-phosphate  (stroma)

8. Sedoheptulose-7-phosphate:D-glyceraldehyde-3-phosphate (rxn01200_d0_f), EC 2.2.1.1
   Glyceraldehyde3-phosphate + Sedoheptulose7-phosphate → ribose-5-phosphate + D-Xylulose5-phosphate  (stroma)
   Genes: Potri.002G146300 or Potri.014G068200

9. D-Fructose 6-phosphate:D-glyceraldehyde-3-phosphate glycolaldehyde transferase (rxn15271_d0_r), EC 2.2.1.1
   D-Xylulose5-phosphate + D-Erythrose4-phosphate → Glyceraldehyde3-phosphate + 6-O-phosphonato-beta-D-fructofuranose  (stroma)

10. D-Fructose 6-phosphate:D-glyceraldehyde-3-phosphate glycolaldehyde transferase (rxn15271_d0_f), EC 2.2.1.1
   Glyceraldehyde3-phosphate + 6-O-phosphonato-beta-D-fructofuranose → D-Xylulose5-phosphate + D-Erythrose4-phosphate  (stroma)
   Genes: Potri.002G146300 or Potri.014G068200

11. TRANSALDOL-RXN (rxn29919_d0_r), EC 2.2.1.2
   D-Erythrose4-phosphate + 6-O-phosphonato-beta-D-fructofuranose → Glyceraldehyde3-phosphate + Sedoheptulose7-phosphate  (stroma)

12. TRANSALDOL-RXN (rxn29919_d0_f), EC 2.2.1.2
   Glyceraldehyde3-phosphate + Sedoheptulose7-phosphate → D-Erythrose4-phosphate + 6-O-phosphonato-beta-D-fructofuranose  (stroma)
   Genes: Potri.003G161900 or Potri.001G068200 or Potri.001G120400

13. 6-Phospho-D-gluconate:NADP+ 2-oxidoreductase (decarboxylating) (rxn01115_d0), EC 1.1.1.351, 1.1.1.44
   NADP + 6-Phospho-D-gluconate → NADPH + CO2 + D-Ribulose5-phosphate  (stroma)
   Genes: Potri.003G135600 or Potri.001G095800

14. 6-Phospho-D-glucono-1,5-lactone lactonohydrolase (rxn01476_d0_f), EC 3.1.1.31
   H2O + 6-phospho-D-glucono-1-5-lactone → H+ + 6-Phospho-D-gluconate  (stroma)
   Genes: Potri.012G024400 or Potri.015G007200 or Potri.015G007300 or Potri.012G020102

15. 6-Phospho-D-glucono-1,5-lactone lactonohydrolase (rxn01476_d0_r), EC 3.1.1.31
   H+ + 6-Phospho-D-gluconate → H2O + 6-phospho-D-glucono-1-5-lactone  (stroma)

16. beta-D-Glucose-6-phosphate:NADP+ 1-oxoreductase (rxn01975_d0_r), EC 1.1.1.49
   NADPH + H+ + 6-phospho-D-glucono-1-5-lactone → NADP + beta-D-Glucose 6-phosphate  (stroma)

17. beta-D-Glucose-6-phosphate:NADP+ 1-oxoreductase (rxn01975_d0_f), EC 1.1.1.49
   NADP + beta-D-Glucose 6-phosphate → NADPH + H+ + 6-phospho-D-glucono-1-5-lactone  (stroma)
   Genes: Potri.014G166800 or Potri.001G059900 or Potri.003G168000

Genes: Potri.014G179600, Potri.003G088400, Potri.010G045000, Potri.001G145700, Potri.005G052000, Potri.013G039400, Potri.003G135600, Potri.001G095800, Potri.001G332700, Potri.015G062100, Potri.002G146300, Potri.014G068200, Potri.012G024400, Potri.015G007200, Potri.015G007300, Potri.012G020102, Potri.014G166800, Potri.001G059900, Potri.003G168000, Potri.003G161900, Potri.001G068200, Potri.001G120400